AA5 (Toepfer-Lab/C7-maize-syncom): Metabolite Repair
Organism: an organism or community that the file does not name
8 reactions and 2 genes.
The model file names no subsystems; reactions are grouped by the subsystem or pathway that their identifiers have in BiGG, VMH, KEGG or MetaCyc, so a group may be only a fragment of its pathway.

- H2O + NADH => (R)-NADHX in the cytosol. NADH hydratase, encoded by WP_034694859.1 (can also be spontaneous).
- Adenosine 5'-(3-{5-[(2S)-5-carbamoyl-2-hydroxy-3,4-dihydropyridin-1-yl]-5-deoxy-?-D-ribofuranosyl} dihydrogen diphosphate) <=> (R)-NADHX in the cytosol. NADHX epimerase, encoded by WP_079241136.1.
- H2O + NADH => Adenosine 5'-(3-{5-[(2S)-5-carbamoyl-2-hydroxy-3,4-dihydropyridin-1-yl]-5-deoxy-?-D-ribofuranosyl} dihydrogen diphosphate) in the cytosol. NADH hydratase, encoded by WP_034694859.1 (can also be spontaneous).
- ADP + Adenosine 5'-(3-{5-[(2S)-5-carbamoyl-2-hydroxy-3,4-dihydropyridin-1-yl]-5-deoxy-?-D-ribofuranosyl} dihydrogen diphosphate) => AMP + H+ + NADH + Phosphate in the cytosol. NADHX dehydratase, encoded by WP_079241136.1.
- H2O + NADPH => (R)-NADPHX in the cytosol. NADPH hydratase, encoded by WP_034694859.1 (can also be spontaneous).
- (R)-NADPHX <=> (S)-NADPHX in the cytosol. NADPHX epimerase, encoded by WP_079241136.1.
- ADP + (S)-NADPHX => AMP + H+ + NADPH + Phosphate in the cytosol. NADPHX dehydratase, encoded by WP_079241136.1.
- H2O + NADPH => (S)-NADPHX in the cytosol. NADPH hydratase, encoded by WP_034694859.1 (can also be spontaneous).